# Cardiolipin Biosynthesis CL(20:3(11Z,14Z,17Z)/20:4(5Z,8Z,11Z,14Z)/14:0/18:4(6Z,9Z,12Z,15Z)) (SMP0335914)

Organism: Mus musculus
Category: Metabolite Pathway / Metabolic

## Summary
Cardiolipin (CL) is an important component of the inner mitochondrial membrane where it constitutes about 20% of the total lipid composition. It is essential for the optimal function of numerous enzymes that are involved in mitochondrial energy metabolism (Wikipedia). Cardiolipin biosynthesis occurs mainly in the mitochondria, but there also exists an alternative synthesis route for CDP-diacylglycerol that takes place in the endoplasmic reticulum. This second route may supplement this pathway. All membrane-localized enzymes are coloured dark green in the image. First, dihydroxyacetone phosphate (or glycerone phosphate) from glycolysis is used by the cytosolic enzyme glycerol-3-phosphate dehydrogenase [NAD(+)] to synthesize sn-glycerol 3-phosphate. Second, the mitochondrial outer membrane enzyme glycerol-3-phosphate acyltransferase esterifies an acyl-group to the sn-1 position of sn-glycerol 3-phosphate to form 1-acyl-sn-glycerol 3-phosphate (lysophosphatidic acid or LPA). Third, the enzyme 1-acyl-sn-glycerol-3-phosphate acyltransferase converts LPA into phosphatidic acid (PA or 1,2-diacyl-sn-glycerol 3-phosphate) by esterifying an acyl-group to the sn-2 position of the glycerol backbone. PA is then transferred to the inner mitochondrial membrane to continue cardiolipin synthesis. Fourth, magnesium-dependent phosphatidate cytidylyltransferase catalyzes the conversion of PA into CDP-diacylglycerol. Fifth, CDP-diacylglycerol--glycerol-3-phosphate 3-phosphatidyltransferase synthesizes phosphatidylglycerophosphate (PGP). Sixth, phosphatidylglycerophosphatase and protein-tyrosine phosphatase dephosphorylates PGP to form phosphatidylglycerol (PG). Last, cardiolipin synthase catalyzes the synthesis of cardiolipin by transferring a phosphatidyl group from a second CDP-diacylglycerol to PG. It requires a divalent metal cation cofactor.

## References
PMID 3027100, PMID 3755721, PMID 3015943, PMID 1721057, PMID 16682971, PMID 16141072